leucinedegradationI in an organism or community that the file does not name
Subsystem of PlantCoreMetabolism v2.0.0 (sshameer/DielLeafModeling), a genome-scale metabolic model of an organism or community that the file does not name. It holds 6 reactions.

1. BRANCHED-CHAINAMINOTRANSFERLEU-RXN:Branched-chain amino acid aminotransferase (BRANCHED_CHAINAMINOTRANSFERLEU_RXN_m), EC 2.6.1.42
   2-KETOGLUTARATE + L-Leucine <=> L-Glutamate + 2K-4CH3-PENTANOATE  (mitochondrion)

2. 2KETO-4METHYL-PENTANOATE-DEHYDROG-RXN:NIL (2KETO_4METHYL_PENTANOATE_DEHYDROG_RXN_m)
   CO-A + NAD + 2K-4CH3-PENTANOATE => CARBON-DIOXIDE + NADH + ISOVALERYL-COA  (mitochondrion)

3. BRANCHED-CHAINAMINOTRANSFERLEU-RXN:Branched-chain amino acid aminotransferase (BRANCHED_CHAINAMINOTRANSFERLEU_RXN_p), EC 2.6.1.42
   L-Leucine + 2-KETOGLUTARATE <=> 2K-4CH3-PENTANOATE + L-Glutamate  (plastid)

4. METHYLCROTONYL-COA-CARBOXYLASE-RXN:Methylcrotonyl-CoA carboxylase (METHYLCROTONYL_COA_CARBOXYLASE_RXN_m), EC 6.4.1.4
   0.1 aATP + 3-METHYL-CROTONYL-COA + H2CO3 + 0.9 ATP => 0.9 H+ + TRANS-3-METHYL-GLUTACONYL-COA + 0.2 aADP + 0.8 ADP + Pi  (mitochondrion)

5. METHYLGLUTACONYL-COA-HYDRATASE-RXN:Methylglutaconyl-CoA hydratase (METHYLGLUTACONYL_COA_HYDRATASE_RXN_m), EC 4.2.1.18
   H2O + TRANS-3-METHYL-GLUTACONYL-COA => 3-HYDROXY-3-METHYL-GLUTARYL-COA  (mitochondrion)

6. HYDROXYMETHYLGLUTARYL-COA-LYASE-RXN:Hydroxymethylglutaryl-CoA lyase (HYDROXYMETHYLGLUTARYL_COA_LYASE_RXN_m), EC 4.1.3.4
   3-HYDROXY-3-METHYL-GLUTARYL-COA => 3-KETOBUTYRATE + ACETYL-COA  (mitochondrion)